One subsystem of Lactobacillus reuteri strain TMW1.112 (Tjmoutinho/Lactobacillus), a genome-scale metabolic model of Limosilactobacillus reuteri: 3 reactions and 6 genes.
The model file names no subsystems; reactions are grouped by the subsystem or pathway that their identifiers have in BiGG, VMH, KEGG or MetaCyc, so a group may be only a fragment of its pathway.

- NAD + (S)-3-Hydroxybutyryl-CoA ⇌ NADH + H+ + Acetoacetyl-CoA in the cytosol. (S)-3-Hydroxybutanoyl-CoA:NAD+ oxidoreductase (EC 1.1.1.211, 1.1.1.35), encoded by 1598__SBML_DOT\SBML_DOT__peg_._29 or 1598__SBML_DOT\SBML_DOT__peg_._29.
- 2 Acetyl-CoA ⇌ CoA + Acetoacetyl-CoA in the cytosol. Acetyl-CoA:acetyl-CoA C-acetyltransferase (EC 2.3.1.9), encoded by 1598__SBML_DOT\SBML_DOT__peg_._2033 or 1598__SBML_DOT\SBML_DOT__peg_._2033.
- NAD + 1-Alcohol ⇌ NADH + H+ + RCHO in the cytosol. primary_alcohol:NAD+ oxidoreductase (EC 1.1.1.1, 1.1.1.71), encoded by 1598__SBML_DOT\SBML_DOT__peg_._1516 or 1598__SBML_DOT\SBML_DOT__peg_._1557 or 1598__SBML_DOT\SBML_DOT__peg_._1649 or 1598__SBML_DOT\SBML_DOT__peg_._293.

Genes: 1598__SBML_DOT\SBML_DOT__peg_._29, 1598__SBML_DOT\SBML_DOT__peg_._2033, 1598__SBML_DOT\SBML_DOT__peg_._1516, 1598__SBML_DOT\SBML_DOT__peg_._1557, 1598__SBML_DOT\SBML_DOT__peg_._1649, 1598__SBML_DOT\SBML_DOT__peg_._293

Subsystem: Fatty Acid Degradation